One subsystem of blankName (JBiaggi/GECKO), a genome-scale metabolic model of Yarrowia lipolytica CLIB122: 74 reactions.

1. acetylcarnitine transport
   O-acetylcarnitine [peroxisome] => O-acetylcarnitine [cytoplasm]

2. carnitine transport
   (R)-carnitine [cytoplasm] => (R)-carnitine [peroxisome]

3. carnitine-acetylcarnitine carrier
   (R)-carnitine [cytoplasm] + O-acetylcarnitine [peroxisome] => O-acetylcarnitine [cytoplasm] + (R)-carnitine [peroxisome]

4. CO2 transport
   carbon dioxide [cytoplasm] => carbon dioxide [peroxisome]

5. CO2 transport (reversible)
   carbon dioxide [peroxisome] => carbon dioxide [cytoplasm]

6. coenzyme A transport
   coenzyme A [peroxisome] => coenzyme A [cytoplasm]

7. coenzyme A transport (reversible)
   coenzyme A [cytoplasm] => coenzyme A [peroxisome]

8. diphosphate transport
   diphosphate [cytoplasm] => diphosphate [peroxisome]

9. diphosphate transport (reversible)
   diphosphate [peroxisome] => diphosphate [cytoplasm]

10. O2 transport
   oxygen [cytoplasm] => oxygen [peroxisome]

11. O2 transport (reversible)
   oxygen [peroxisome] => oxygen [cytoplasm]

12. water diffusion
   H2O [cytoplasm] => H2O [peroxisome]

13. water diffusion (reversible)
   H2O [peroxisome] => H2O [cytoplasm]

14. fatty acyl-CoA transport via ABC system (C12:0)
   ATP [cytoplasm] + lauroyl-CoA [cytoplasm] + H2O [cytoplasm] => H+_p+1 [cytoplasm] + ADP [cytoplasm] + lauroyl-CoA [peroxisome] + phosphate [cytoplasm]

15. H+ diffusion
   H+_p+1 [cytoplasm] => H+_p+1 [peroxisome]

16. ADP/ATP transporter
   ADP [peroxisome] + H+_p+1 [peroxisome] + ATP [cytoplasm] => H+_p+1 [cytoplasm] + ADP [cytoplasm] + ATP [peroxisome]

17. AMP/ATP transporter
   H+_p+1 [peroxisome] + ATP [cytoplasm] + AMP [peroxisome] => H+_p+1 [cytoplasm] + ATP [peroxisome] + AMP [cytoplasm]

18. H+ diffusion (reversible)
   H+_p+1 [peroxisome] => H+_p+1 [cytoplasm]

19. fatty acyl-CoA transport via ABC system (C14:0)
   ATP [cytoplasm] + myristoyl-CoA [cytoplasm] + H2O [cytoplasm] => H+_p+1 [cytoplasm] + ADP [cytoplasm] + myristoyl-CoA [peroxisome] + phosphate [cytoplasm]

20. fatty acyl-CoA transport via ABC system (C16:0)
   palmitoyl-CoA [cytoplasm] + ATP [cytoplasm] + H2O [cytoplasm] => H+_p+1 [cytoplasm] + ADP [cytoplasm] + palmitoyl-CoA [peroxisome] + phosphate [cytoplasm]

21. fatty acyl-CoA transport via ABC system (C16:1)
   ATP [cytoplasm] + palmitoleoyl-CoA [cytoplasm] + H2O [cytoplasm] => H+_p+1 [cytoplasm] + ADP [cytoplasm] + palmitoleoyl-CoA [peroxisome] + phosphate [cytoplasm]

22. fatty acyl-CoA transport via ABC system (C18:0)
   stearoyl-CoA [cytoplasm] + ATP [cytoplasm] + H2O [cytoplasm] => H+_p+1 [cytoplasm] + ADP [cytoplasm] + stearoyl-CoA [peroxisome] + phosphate [cytoplasm]

23. fatty acyl-CoA transport via ABC system (C18:1)
   ATP [cytoplasm] + oleoyl-CoA [cytoplasm] + H2O [cytoplasm] => H+_p+1 [cytoplasm] + ADP [cytoplasm] + oleoyl-CoA [peroxisome] + phosphate [cytoplasm]

24. fatty acyl-CoA transport via ABC system (C20:0)
   ATP [cytoplasm] + icosanoyl-CoA [cytoplasm] + H2O [cytoplasm] => H+_p+1 [cytoplasm] + ADP [cytoplasm] + icosanoyl-CoA [peroxisome] + phosphate [cytoplasm]

25. fatty acyl-CoA transport via ABC system (C22:0)
   ATP [cytoplasm] + docosanoyl-CoA [cytoplasm] + H2O [cytoplasm] => H+_p+1 [cytoplasm] + ADP [cytoplasm] + docosanoyl-CoA [peroxisome] + phosphate [cytoplasm]

26. fatty acyl-CoA transport via ABC system (C24:0)
   tetracosanoyl-CoA [cytoplasm] + ATP [cytoplasm] + H2O [cytoplasm] => H+_p+1 [cytoplasm] + ADP [cytoplasm] + tetracosanoyl-CoA [peroxisome] + phosphate [cytoplasm]

27. fatty acyl-CoA transport via ABC system (C26:0)
   hexacosanoyl-CoA [cytoplasm] + ATP [cytoplasm] + H2O [cytoplasm] => H+_p+1 [cytoplasm] + ADP [cytoplasm] + hexacosanoyl-CoA [peroxisome] + phosphate [cytoplasm]

28. fatty acyl-CoA transport via ABC system (C18:2)
   ATP [cytoplasm] + linoleoyl-CoA [cytoplasm] + H2O [cytoplasm] => H+_p+1 [cytoplasm] + ADP [cytoplasm] + linoleoyl-CoA [peroxisome] + phosphate [cytoplasm]

29. octadecanoate (n-C18:0) transport
   stearate [cytoplasm] => stearate [peroxisome]

30. octadecanoate (n-C18:0) transport (reversible)
   stearate [peroxisome] => stearate [cytoplasm]

31. 4-hydroxy-2-oxoglutarate transport
   4-hydroxy-2-oxoglutarate [cytoplasm] => 4-hydroxy-2-oxoglutarate [peroxisome]

32. 4-hydroxy-2-oxoglutarate transport (reversible)
   4-hydroxy-2-oxoglutarate [peroxisome] => 4-hydroxy-2-oxoglutarate [cytoplasm]

33. AKG transporter, peroxisome
   2-oxoglutarate [cytoplasm] => 2-oxoglutarate [peroxisome]

34. AKG transporter, peroxisome (reversible)
   2-oxoglutarate [peroxisome] => 2-oxoglutarate [cytoplasm]

35. aspartate-glutamate transporter
   L-aspartate [cytoplasm] + L-glutamate [peroxisome] => L-aspartate [peroxisome] + L-glutamate [cytoplasm]

36. aspartate-glutamate transporter (reversible)
   L-aspartate [peroxisome] + L-glutamate [cytoplasm] => L-aspartate [cytoplasm] + L-glutamate [peroxisome]

37. citrate/isocitrate antiport
   citrate [cytoplasm] + isocitrate [peroxisome] => citrate [peroxisome] + isocitrate [cytoplasm]

38. citrate/isocitrate antiport (reversible)
   citrate [peroxisome] + isocitrate [cytoplasm] => citrate [cytoplasm] + isocitrate [peroxisome]

39. citrate/malate antiport (reversible)
   citrate [cytoplasm] + (S)-malate [peroxisome] => citrate [peroxisome] + (S)-malate [cytoplasm]

40. citrate/malate antiport
   citrate [peroxisome] + (S)-malate [cytoplasm] => citrate [cytoplasm] + (S)-malate [peroxisome]

41. malate/oxaloacetate shuttle
   oxaloacetate [cytoplasm] + (S)-malate [peroxisome] => oxaloacetate [peroxisome] + (S)-malate [cytoplasm]

42. malate/oxaloacetate shuttle (reversible)
   oxaloacetate [peroxisome] + (S)-malate [cytoplasm] => oxaloacetate [cytoplasm] + (S)-malate [peroxisome]

43. decanoate (n-C10:0) transport, cytoplasm-peroxisome
   decanoate [cytoplasm] => decanoate [peroxisome]

44. decanoate (n-C10:0) transport, cytoplasm-peroxisome (reversible)
   decanoate [peroxisome] => decanoate [cytoplasm]

45. laurate (n-C12:0) transport, cytoplasm-peroxisome
   laurate [cytoplasm] => laurate [peroxisome]

46. laurate (n-C12:0) transport, cytoplasm-peroxisome (reversible)
   laurate [peroxisome] => laurate [cytoplasm]

47. myristate (n-C14:0) transport, cytoplasm-peroxisome
   myristate [cytoplasm] => myristate [peroxisome]

48. myristate (n-C14:0) transport, cytoplasm-peroxisome (reversible)
   myristate [peroxisome] => myristate [cytoplasm]

49. palmitate (n-C16:0) transport, cytoplasm-peroxisome
   palmitate [cytoplasm] => palmitate [peroxisome]

50. palmitate (n-C16:0) transport, cytoplasm-peroxisome (reversible)
   palmitate [peroxisome] => palmitate [cytoplasm]

51. palmitoleate (n-C16:1) transport, cytoplasm-peroxisome
   palmitoleate [cytoplasm] => palmitoleate [peroxisome]

52. palmitoleate (n-C16:1) transport, cytoplasm-peroxisome (reversible)
   palmitoleate [peroxisome] => palmitoleate [cytoplasm]

53. octanoate (n-C8:0) transport, cytoplasm-peroxisome
   octanoate [cytoplasm] => octanoate [peroxisome]

54. octanoate (n-C8:0) transport, cytoplasm-peroxisome (reversible)
   octanoate [peroxisome] => octanoate [cytoplasm]

55. glyoxylate transport
   glyoxylate [cytoplasm] => glyoxylate [peroxisome]

56. glyoxylate transport (reversible)
   glyoxylate [peroxisome] => glyoxylate [cytoplasm]

57. L-erythro-4-hydroxyglutamate transport
   erythro-4-hydroxy-L-glutamic acid [cytoplasm] => erythro-4-hydroxy-L-glutamic acid [peroxisome]

58. L-erythro-4-hydroxyglutamate transport (reversible)
   erythro-4-hydroxy-L-glutamic acid [peroxisome] => erythro-4-hydroxy-L-glutamic acid [cytoplasm]

59. NMN transport
   NMN [cytoplasm] => NMN [peroxisome]

60. NMN transport (reversible)
   NMN [peroxisome] => NMN [cytoplasm]

61. oxidized thioredoxin transport
   TRX1-disulphide [cytoplasm] => TRX1-disulphide [peroxisome]

62. oxidized thioredoxin transport (reversible)
   TRX1-disulphide [peroxisome] => TRX1-disulphide [cytoplasm]

63. reduced thioredoxin transport
   TRX1 [cytoplasm] => TRX1 [peroxisome]

64. reduced thioredoxin transport (reversible)
   TRX1 [peroxisome] => TRX1 [cytoplasm]

65. tyrosine transport
   L-tyrosine [cytoplasm] => L-tyrosine [peroxisome]

66. tyrosine transport (reversible)
   L-tyrosine [peroxisome] => L-tyrosine [cytoplasm]

67. butyrate (n-C4:0) transport, cytoplasm-peroxisome
   butyrate [cytoplasm] => butyrate [peroxisome]

68. butyrate (n-C4:0) transport, cytoplasm-peroxisome (reversible)
   butyrate [peroxisome] => butyrate [cytoplasm]

69. hexanoate (n-C6:0) transport, cytoplasm-peroxisome
   hexanoate [cytoplasm] => hexanoate [peroxisome]

70. hexanoate (n-C6:0) transport, cytoplasm-peroxisome (reversible)
   hexanoate [peroxisome] => hexanoate [cytoplasm]

71. octadecenoate (n-C18:1) transport, cytoplasm-peroxisome
   oleate [cytoplasm] => oleate [peroxisome]

72. octadecenoate (n-C18:1) transport, cytoplasm-peroxisome (reversible)
   oleate [peroxisome] => oleate [cytoplasm]

73. octadecenoate (n-C18:1) transport, cytoplasm-peroxisome
   linoleate [cytoplasm] => linoleate [peroxisome]

74. octadecenoate (n-C18:1) transport, cytoplasm-peroxisome (reversible)
   linoleate [peroxisome] => linoleate [cytoplasm]

Subsystem: Transport, peroxisome